Ethylbenzene degradation in Acinetobacter baumannii (strain TCDC-AB0715)
Subsystem of Path2Models BMID000000142428, a genome-scale metabolic model of Acinetobacter baumannii (strain TCDC-AB0715). It holds 1 reaction and 1 gene.
The model assigns no subsystems; reactions are grouped by the KEGG pathway of their KEGG reaction, so a group may be only a fragment of its pathway. Arrows are two-way because the pipeline did not curate directions.

reaction | equation | compartment | EC | gene rule | PMID
R05440 | H(+) + NADH(2-) + ethylbenzene + dioxygen <-> cis-1,2-dihydro-3-ethylcatechol + NAD(+) | intracellular | 1.14.12.- | ABTW07_1036 | -